One subsystem of Model Exported from COBRA Toolbox (emilpaulitz/PCM), a genome-scale metabolic model of Arabidopsis thaliana: 6 reactions and 6 genes.

- 3 H+, proton + Geranylgeranyl_diphosphate -> 9alpha-Copalyl diphosphate in the chloroplast. 9alpha-copalyl-diphosphate lyase (decyclizing) (EC 5.5.1.14), encoded by Os04g0178300. Imported from aragem model, gpr from Uniprot
- 9alpha-Copalyl diphosphate -> Diphosphate, Pyrophosphate + 3 H+, proton + 9beta-Pimara-7,15-diene in the chloroplast. 9alpha-copalyl-diphosphate diphosphate-lyase (9beta-pimara-7,15-diene-forming) (EC 4.2.3.35), encoded by Os04g0179700. Imported from aragem model, gpr from Uniprot
- 3 H+, proton + Geranylgeranyl_diphosphate -> ent-Copalyl diphosphate in the chloroplast. ent-copalyl-diphosphate lyase (EC 5.5.1.13), encoded by GA1. Imported from aragem model, gpr from Uniprot
- ent-Copalyl diphosphate -> Diphosphate, Pyrophosphate + 3 H+, proton + (+)-Sandaracopimaradiene in the chloroplast. ent-copalyl-diphosphate diphosphate-lyase [ent-sandaracopimara-8(14),15-diene-forming] (EC 4.2.3.29), encoded by Os12g0491800. Imported from aragem model, gpr from Uniprot
- ent-Copalyl diphosphate -> Diphosphate, Pyrophosphate + 3 H+, proton + ent-Isokaurene in the chloroplast. ent-copalyl-diphosphate diphosphate-lyase (cyclizing, ent-isokaurene-forming) (EC 4.2.3.103), encoded by Pp1s130_5V6.1. Imported from aragem model, gpr from Uniprot
- ent-Copalyl diphosphate -> Diphosphate, Pyrophosphate + 3 H+, proton + ent-Kaurene in the chloroplast. ent-copalyl-diphosphate diphosphate-lyase (EC 4.2.3.19), encoded by GA2. Imported from aragem model, gpr from Uniprot

Subsystem: Diterpenoid biosynthesis